1262894.0 (lanl/friendlyNets), a genome-scale metabolic model of Eubacterium sp. CAG:841: subsystems with one or two reactions
The model file names no subsystems; reactions are grouped by the subsystem or pathway that their identifiers have in BiGG, VMH, KEGG or MetaCyc, so a group may be only a fragment of its pathway.

Lysine degradation
1. L-lysine carboxy-lyase (cadaverine-forming), EC 4.1.1.18
   L-Lysine + H+ → Cadaverine + CO2  (cytosol)
   Genes: CDE17766.1
2. 6-Amino-2-oxohexanoate cyclation
   2-Oxo-6-aminocaproate → delta1-Piperideine-2-carboxylate + H2O + H+  (cytosol)

(aminomethyl)phosphonate degradation
1. diphosphate phosphohydrolase, EC 3.6.1.1
   H2O + PPi → 2 Phosphate + H+  (cytosol)
   Genes: CDE19245.1

D-arabinose degradation II
1. D-arabinose aldose-ketose-isomerase, EC 5.3.1.3
   D-Arabinose ⇌ D-Ribulose  (cytosol)
   Genes: CDE19422.1

Taurine and hypotaurine metabolism
1. ATP:acetate phosphotransferase, EC 2.7.2.1, 2.7.2.15
   ATP + Acetate ⇌ Acetylphosphate + ADP  (cytosol)
   Genes: CDE17786.1

Histidine metabolism
1. L-Histidinol-phosphate phosphohydrolase, EC 3.1.3.15
   L-histidinol-phosphate + H2O → L-Histidinol + Phosphate  (cytosol)
   Genes: CDE16878.1 or CDE17936.1

poly(ribitol phosphate) wall teichoic acid biosynthesis I (B. subtilis)
1. UDP-N-acetyl-D-mannosamine:N-acetyl-beta-D-glucosaminyldiphosphoundecaprenol beta-1,4-N-acetylmannosaminyltransferase, EC 2.4.1.187
   UDP-N-acetyl-D-mannosamine + Undecaprenyl diphospho N-acetyl-glucosamine ⇌ N-Acetyl-beta-D-mannosaminyl-1,4-N-acetyl-D- glucosaminyldiphosphoundecaprenol + UDP  (cytosol)
   Genes: CDE17741.1

L-lysine biosynthesis I
1. L-Aspartate-4-semialdehyde hydro-lyase (adding pyruvate and cyclizing), EC 4.2.1.52
   L-Aspartate4-semialdehyde + Pyruvate → Dihydrodipicolinate + 2 H2O + H+  (cytosol)
   Genes: CDE17781.1

superpathway of phospholipid biosynthesis I (bacteria)
1. acyl-CoA:sn-glycerol-3-phosphate 1-O-acyltransferase, EC 2.3.1.15
   strcoa + Glycerol-3-phosphate → CoA + 1-octadecanoyl-sn-glycerol 3-phosphate  (cytosol)
   Genes: CDE19755.1

Riboflavin metabolism
1. ATP:riboflavin 5'-phosphotransferase, EC 2.7.1.26
   Riboflavin + ATP → FMN + ADP + H+  (cytosol)
   Genes: CDE20205.1
2. ATP:FMN adenylyltransferase, EC 2.7.7.2
   ATP + FMN → FAD + PPi  (cytosol)
   Genes: CDE20205.1

Carbon fixation in photosynthetic organisms
1. Sedoheptulose 1,7-bisphosphate D-glyceraldehyde-3-phosphate-lyase, EC 4.1.2.-, 4.1.2.13
   Sedoheptulose 1,7-bisphosphate ⇌ D-Erythrose4-phosphate + Glycerone-phosphate  (cytosol)
   Genes: CDE19840.1
2. D-Fructose 6-phosphate:D-glyceraldehyde-3-phosphate glycolaldehyde transferase, EC 2.2.1.1
   D-fructose-6-phosphate + Glyceraldehyde3-phosphate ⇌ D-Xylulose5-phosphate + D-Erythrose4-phosphate  (cytosol)
   Genes: CDE19000.1 or CDE18997.1

Lipoic acid metabolism
1. ATP:lipoate adenylyltransferase, EC 2.7.7.63
   Lipoate + ATP → Lipoyl-AMP + PPi  (cytosol)
   Genes: CDE17629.1
2. ATP:lipoate adenylyltransferase, EC 2.7.7.63
   (R)-Lipoic acid + ATP → PPi + Lipoyl-AMP  (cytosol)
   Genes: CDE17629.1

Aminoacyl-tRNA biosynthesis
1. L-Proline:tRNA(Pro) ligase (AMP-forming), EC 6.1.1.15
   tRNA(Pro) + ATP + L-Proline → L-Prolyl-tRNA(Pro) + PPi + AMP + 2 H+  (cytosol)
   Genes: CDE20031.1

rubber biosynthesis
1. Farnesyl diphosphate:Isopentenyl diphosphate farnesyl cistransferase, EC 2.5.1.-
   Farnesyldiphosphate + Isopentenyldiphosphate → trans,trans,cis-Geranylgeranyl diphosphate + PPi + H+  (cytosol)
   Genes: CDE19284.1

Glutathione metabolism
1. L-cysteinylglycine dipeptidase, EC 3.4.11.1, 3.4.11.2, 3.4.11.23
   H2O + Cys-Gly ⇌ Glycine + L-Cysteine  (cytosol)
   Genes: CDE17124.1 or CDE17660.1

D-Alanine metabolism
1. alanine racemase, EC 5.1.1.1
   L-Alanine ⇌ D-Alanine  (cytosol)
   Genes: CDE16880.1 or CDE17094.1
2. D-AlanineD-Alanine ligase (ADP-forming), EC 6.3.2.4
   ATP + 2 D-Alanine → ADP + Phosphate + H+ + Ala-Ala  (cytosol)
   Genes: CDE19008.1

Thiamine metabolism
1. ATP:thiamine diphosphotransferase, EC 2.7.6.2
   Thiamin + ATP → TPP + AMP + H+  (cytosol)
   Genes: CDE19217.1
2. 1-Deoxy-D-xylulose-5-phosphate pyruvate-lyase (carboxylating), EC 2.2.1.7
   Pyruvate + H+ + Glyceraldehyde3-phosphate → CO2 + 1-deoxy-D-xylulose5-phosphate  (cytosol)

Butanoate metabolism
1. Acetoacetate:CoA ligase (AMP-forming), EC 6.2.1.16
   Acetoacetate + ATP + CoA → Acetoacetyl-CoA + PPi + AMP + H+  (cytosol)
   Genes: CDE18080.1 or CDE18769.1 or CDE19593.1 or CDE19983.1 or CDE17242.1

superpathway of methylglyoxal degradation
1. D-lactate dehydrogenase, EC 1.1.-.-, 1.1.2.4, 1.1.5.-
   D-Lactate + Ubiquinone-8 → Pyruvate + Ubiquinol-8  (cytosol)
   Genes: CDE17724.1

Glyoxylate and dicarboxylate metabolism
1. 4-hydroxy-2-oxoglutarate glyoxylate-lyase (pyruvate-forming), EC 4.1.3.16, 4.1.3.42
   4-Hydroxy-2-oxoglutarate ⇌ Glyoxalate + Pyruvate  (cytosol)
   Genes: CDE18888.1 and CDE18888.1
2. 2-Phosphoglycolate phosphohydrolase, EC 3.1.3.18
   2-Phosphoglycolate + H2O → Glycolate + Phosphate  (cytosol)
   Genes: CDE17381.1 or CDE18581.1 or CDE19256.1

acetoin degradation
1. acetyl-CoA:acetoin O-acetyltransferase, EC 2.3.1.190
   ACTN + NAD + CoA ⇌ NADH + Acetyl-CoA + H+ + Acetaldehyde  (cytosol)
   Genes: CDE20199.1 or CDE20199.1

ophiobolin F biosynthesis
1. geranylgeranyl-diphosphate:isopentenyl-diphosphate transtransferase, EC 2.5.1.81
   Geranylgeranyl diphosphate + Isopentenyldiphosphate → pendp + PPi + H+  (cytosol)
   Genes: CDE17493.1

Sulfur metabolism
1. adenosine 3',5'-bisphosphate,sulfite:oxidized-thioredoxin oxidoreductase (3'-phosphoadenosine-5'-phosphosulfate -forming), EC 1.8.4.8
   3-phosphoadenylylsulfate + trdrd → Adenosine 3-5-bisphosphate + H+ + Sulfite + trdox  (cytosol)
   Genes: CDE19956.1
2. rxn40040_c0
   5 H2O + 8 Cytochrome c3+ + H2S2O3 → 2 Sulfate + 11 H+ + 8 Cytochrome c2+  (cytosol)

enterobacterial common antigen biosynthesis
1. UDP-N-acetyl-D-glucosamine:undecaprenyl-phosphate N-acetyl-D-glucosamine phosphotransferase, EC 2.7.8.33
   UDP-N-acetylglucosamine + Undecaprenylphosphate ⇌ UMP + Undecaprenyl diphospho N-acetyl-glucosamine  (cytosol)
   Genes: CDE17584.1

Glycerolipid metabolism
1. ATP:glycerol 3-phosphotransferase, EC 2.7.1.30
   Glycerol + ATP → ADP + H+ + Glycerol-3-phosphate  (cytosol)
   Genes: CDE17725.1

long-chain fatty acid activation
1. acyl-coenzyme A ligase, EC 6.2.1.3
   ATP + CoA + ocdca → PPi + AMP + H+ + strcoa  (cytosol)
   Genes: CDE18080.1 or CDE18769.1 or CDE19593.1 or CDE19983.1 or CDE17242.1
2. acyl-coenzyme A ligase, EC 6.2.1.3
   ATP + CoA + Myristic acid → PPi + AMP + H+ + Myristoyl-CoA  (cytosol)
   Genes: CDE18080.1 or CDE18769.1 or CDE19593.1 or CDE19983.1 or CDE17242.1

Lipopolysaccharide biosynthesis
1. (R)-3-Hydroxytetradecanoly-[acyl-carrier-protein]:UDP-N-acetyl-glucosamine 3-O-(3-hydroxytetradecanoyl)transferase, EC 2.3.1.129
   HMA + UDP-N-acetylglucosamine + H+ → UDP-3-O-(beta-hydroxymyristoyl)-N-acetylglucosamine + ACP  (cytosol)
   Genes: CDE17579.1

9-decynoate biosynthesis
1. acyl-[acyl-carrier-protein] synthetase  (n-C10:0), EC 6.2.1.20
   Decanoate + ATP + ACP → Decanoyl-ACP + PPi + AMP + H+  (cytosol)
   Genes: CDE17579.1

sedoheptulose bisphosphate bypass
1. ATP:Sedoheptulose 7-phosphate 1-phosphotransferase, EC 2.7.1.11
   ATP + Sedoheptulose7-phosphate → ADP + H+ + Sedoheptulose 1,7-bisphosphate  (cytosol)
   Genes: CDE18159.1

Phenylalanine metabolism
1. L-Phenylalanine:2-oxoglutarate aminotransferase, EC 2.6.1.1, 2.6.1.5, 2.6.1.57
   2-Oxoglutarate + L-Phenylalanine ⇌ Phenylpyruvate + L-Glutamate  (cytosol)
   Genes: CDE20008.1 or CDE20008.1 or CDE17633.1

Sphingolipid metabolism
1. Palmitoyl-CoA:L-serine C-palmitoyltransferase (decarboxylating), EC 2.3.1.50
   L-Serine + H+ + Palmitoyl-CoA → 3-Dehydrosphinganine + CoA + CO2  (cytosol)
   Genes: CDE19354.1

methylerythritol phosphate pathway I
1. rxn43581_c0, EC 1.17.7.3
   Oxidized-flavodoxins + H2O + 1-Hydroxy-2-methyl-2-butenyl 4-diphosphate ⇌ Reduced-flavodoxins + 2 H+ + 2-C-methyl-D-erythritol2-4-cyclodiphosphate  (cytosol)
   Genes: CDE19289.1

glycogen degradation I
1. maltodextrin phosphorylase, EC 2.4.1.1
   Phosphate + Maltotetraose → Glucose-1-phosphate + Amylotriose  (cytosol)
   Genes: CDE17802.1

Valine, leucine and isoleucine biosynthesis
1. 2-Oxo-4-methyl-3-carboxypentanoate decarboxylation
   2-isopropyl-3-oxosuccinate + H+ → CO2 + 4MOP  (cytosol)

Tryptophan metabolism
1. rxn02989
   2-Amino-3-carboxymuconate semialdehyde → Quinolinate + H2O  (cytosol)

L-lysine degradation VII
1. RXN-8243
   H2O2 + 2-Oxo-6-aminocaproate → 5-Aminopentanoate + H2O + CO2  (cytosol)

superpathway of chorismate metabolism
1. 1,4-dihydroxy-2-naphthoate octaprenyltransferase, EC 2.5.1.74
   1-4-Dihydroxy-2-naphthoate + Farnesylfarnesylgeraniol → 2-Demethylmenaquinol 8 + CO2 + PPi  (cytosol)
2. 5-demethylubiquinone-8 methyltransferase, EC 2.1.1.64
   S-Adenosyl-L-methionine + 2-Octaprenyl-3-methyl-5-hydroxy-6-methoxy-1,4-benzoquinone → S-Adenosyl-homocysteine + H+ + Ubiquinol-8  (cytosol)

pyridoxal 5'-phosphate biosynthesis II
1. pyridoxal 5'-phosphate synthase (glutamine hydrolyzing), EC 4.3.3.6
   L-Glutamine + ribose-5-phosphate + Glyceraldehyde3-phosphate → 3 H2O + Phosphate + Pyridoxal phosphate + L-Glutamate + H+  (cytosol)

mixed acid fermentation
1. phosphate:oxaloacetate carboxy-lyase (phosphorylating), EC 4.1.1.31
   Phosphate + Oxaloacetate → Phosphoenolpyruvate + H2CO3  (cytosol)

ATP biosynthesis
1. coupling factors (F0, F1 and CF1), EC 3.6.3.14, 7.1.2.2
   ADP [cytosol] + Phosphate [cytosol] + 4 H+ [extracellular space] → H2O [cytosol] + ATP [cytosol] + 3 H+ [cytosol]